One subsystem of L_lactis_3A (DriesClose/Validation-PaRMMoSaHN), a genome-scale metabolic model of an organism or community that the file does not name: 4 reactions and 1 gene.

reaction | equation | compartment | EC | gene rule | PMID
rxn03391 | S-Adenosyl-L-methionine + 2-Hexaprenyl-6-methoxy-1,4-benzoquinone => H+ + S-Adenosyl-homocysteine + 2-Hexaprenyl-3-methyl-6-methoxy-1,4-benzoquinone | cytosol | 2.1.1.201 | EABAIN_09005 | -
rxn03397_c0 | S-Adenosyl-L-methionine + 2-Octaprenyl-6-methoxy-1,4-benzoquinone => H+ + S-Adenosyl-homocysteine + 2-Octaprenyl-3-methyl-6-methoxy-1,4-benzoquinone | cytosol | 2.1.1.201 | EABAIN_09005 | -
2-Octaprenyl-6-methoxy-benzoquinol methylase | S-Adenosyl-L-methionine + 2-Octaprenyl-6-methoxy-1,4-benzoquinol => H+ + S-Adenosyl-homocysteine + 2-Octaprenyl3-methyl-6-methoxy- 1,4-benzoquinol | cytosol | 2.1.1.201 | EABAIN_09005 | -
R08774 | S-Adenosyl-L-methionine + 2-Polyprenyl-6-methoxy-1,4-benzoquinone => H+ + S-Adenosyl-homocysteine + 2-Polyprenyl-3-methyl-6-methoxy-1,4-benzoquinone | cytosol | 2.1.1.201 | EABAIN_09005 | -

Subsystem: ubiquinol-9 biosynthesis (eukaryotic)